One subsystem of filtered-Reactions.tbl (DriesClose/Validation-PaRMMoSaHN), a genome-scale metabolic model of an organism or community that the file does not name: 3 reactions and 2 genes.

reaction | equation | compartment | EC | gene rule | PMID
ATP:nicotinamide-nucleotide adenylyltransferase | ATP + Nicotinamide ribonucleotide <=> PPi + NAD | cytosol | 2.7.7.18 | MAHDIM_06300 | -
ATP:nicotinamide-nucleotide adenylyltransferase | ATP + Nicotinate ribonucleotide <=> PPi + Deamido-NAD | cytosol | 2.7.7.18 | MAHDIM_06300 | -
deamido-NAD+:ammonia ligase (AMP-forming) | ATP + NH3 + Deamido-NAD => PPi + 2 H+ + NAD + AMP | cytosol | 6.3.1.5 | MAHDIM_06320 | -

Genes: MAHDIM_06300, MAHDIM_06320

Subsystem: NAD de novo biosynthesis I (from aspartate)